AGORA2 Enterococcus faecium TX0133B: Fatty acid oxidation
Organism: Enterococcus faecium TX0133B
14 reactions and 9 genes.

1. O-Acylcarnitine acylhydrolase (ACAH)
   H2O + O-Acylcarnitine <-> R total + L-Carnitine + H+  (cytosol)
   Genes: HMPREF9526_RS04335

2. Acetyl Coenzyme A Acp Transacylase (ACOATA), EC 2.3.1.38
   acyl carrier protein + Acetyl-CoA <-> Acetyl-ACP + CoA  (cytosol)
   Genes: HMPREF9526_RS01680 and HMPREF9526_RS01660

3. fatty-acid-CoA thioesterase (hexadecanoate) (FACOAE160), EC 3.1.2.2, 3.1.2.22
   H2O + Palmitoyl-CoA (n-C16:0CoA) -> CoA + H+ + Hexadecanoate (n-C16:0)  (cytosol)
   Genes: WP_002289317.1

4. fatty-acid-CoA thioesterase (octadecanoate) (FACOAE180), EC 3.1.2.2
   H2O + Stearoyl-CoA (n-C18:0CoA) -> CoA + H+ + octadecanoate (n-C18:0)  (cytosol)
   Genes: WP_002289317.1

5. fatty-acid-CoA thioesterase (octadecenoate) (FACOAE181)
   H2O + Octadecenoyl-CoA (n-C18:1CoA) -> CoA + H+ + octadecenoate (n-C18:1)  (cytosol)
   Genes: WP_002289317.1

6. Palmitoyl Coenzyme A Hydrolase (HMR_0350), EC 3.1.2.2
   H2O + alpha-Linolenoyl-CoA -> CoA + H+ + alpha-linolenate  (cytosol)
   Genes: WP_002289317.1

7. Palmitoyl Coenzyme A Hydrolase (HMR_0362), EC 3.1.2.2
   H2O + timnodonyl coenzyme A -> CoA + H+ + timnodonic acid C20:5, n-3  (cytosol)
   Genes: WP_002289317.1

8. Palmitoyl Coenzyme A Hydrolase (HMR_0378), EC 3.1.2.2
   cervonyl coenzyme A + H2O -> CoA + cervonic acid, C22:6 n-3 + H+  (cytosol)
   Genes: WP_002289317.1

9. Palmitoyl Coenzyme A Hydrolase (HMR_0398), EC 3.1.2.2
   H2O + linoleic coenzyme A -> CoA + H+ + linoleate  (cytosol)
   Genes: WP_002289317.1

10. Palmitoyl Coenzyme A Hydrolase (HMR_0402), EC 3.1.2.2
   H2O + gamma-linolenoyl-CoA(4-) -> CoA + H+ + gamma-linolenate  (cytosol)
   Genes: WP_002289317.1

11. Palmitoyl Coenzyme A Hydrolase (HMR_0406), EC 3.1.2.2
   dihomo-gamma-linolenyl coenzyme A + H2O -> CoA + dihomo-gamma-linolenic acid (n-6) + H+  (cytosol)
   Genes: WP_002289317.1

12. Palmitoyl Coenzyme A Hydrolase (HMR_0410), EC 3.1.2.2
   arachidonoyl-CoA(4-) + H2O -> arachidonate + CoA + H+  (cytosol)
   Genes: WP_002289317.1

13. Malonyl Coenzyme A-Acp Transacylase (MCOATA), EC 2.3.1.85
   acyl carrier protein + Malonyl-CoA <-> CoA + Malonyl-[acyl-carrier protein]  (cytosol)
   Genes: HMPREF9526_RS03060 or HMPREF9526_RS01670 or fabD [WP_002296950.1]

14. Palmitoyl-CoA:retinol O-acyltransferase (PCOAAT)
   O2 + Palmitoyl-CoA (n-C16:0CoA) + All-trans-Retinol -> Retinyl Palmitate + CoA + H2O  (cytosol)
   Genes: HMPREF9526_RS12260 or pta [WP_002287068.1]